Ribosome - Agrobacterium sp. 13-2099-1-2
KEGG pathway agrz03010
Organism: Agrobacterium sp. 13-2099-1-2 (Prokaryotes > Bacteria > Alphaproteobacteria > Agrobacterium)
Genes are placed on KEGG's reference pathway by orthology. The organism may not use every step.
Class: Genetic Information Processing > Translation

## Genes
A6U84_10585: 16S ribosomal RNA [K01977]
A6U84_12255: 16S ribosomal RNA [K01977]
A6U84_18275: 16S ribosomal RNA [K01977]
A6U84_19560: 16S ribosomal RNA [K01977]
A6U84_22445: 16S ribosomal RNA [K01977]
A6U84_10570: 23S ribosomal RNA [K01980]
A6U84_12270: 23S ribosomal RNA [K01980]
A6U84_18290: 23S ribosomal RNA [K01980]
A6U84_19575: 23S ribosomal RNA [K01980]
A6U84_22460: 23S ribosomal RNA [K01980]
rrf (A6U84_10565): (GenBank) 5S ribosomal RNA [K01985]
rrf (A6U84_12275): (GenBank) 5S ribosomal RNA [K01985]
rrf (A6U84_18295): (GenBank) 5S ribosomal RNA [K01985]
rrf (A6U84_19580): (GenBank) 5S ribosomal RNA [K01985]
rrf (A6U84_22465): (GenBank) 5S ribosomal RNA [K01985]
rpsA (A6U84_19215): (GenBank) 30S ribosomal protein S1 [K02945]
rpsB (A6U84_05030): (GenBank) 30S ribosomal protein S2 [K02967]
rpsC (A6U84_07610): (GenBank) 30S ribosomal protein S3 [K02982]
rpsD (A6U84_07270): (GenBank) 30S ribosomal protein S4 [K02986]
rpsE (A6U84_07555): (GenBank) 30S ribosomal protein S5 [K02988]
rpsF (A6U84_03700): (GenBank) 30S ribosomal protein S6 [K02990]
rpsG (A6U84_07660): (GenBank) 30S ribosomal protein S7 [K02992]
rpsH (A6U84_07570): (GenBank) 30S ribosomal protein S8 [K02994]
rpsI (A6U84_04420): (GenBank) 30S ribosomal protein S9 [K02996]
rpsJ (A6U84_07645): (GenBank) 30S ribosomal protein S10 [K02946]
rpsK (A6U84_07525): (GenBank) 30S ribosomal protein S11 [K02948]
rpsL (A6U84_07665): (GenBank) 30S ribosomal protein S12 [K02950]
rpsM (A6U84_07530): (GenBank) 30S ribosomal protein S13 [K02952]
rpsN (A6U84_07575): (GenBank) 30S ribosomal protein S14 [K02954]
rpsO (A6U84_12385): (GenBank) 30S ribosomal protein S15 [K02956]
rpsP (A6U84_11340): (GenBank) 30S ribosomal protein S16 [K02959]
rpsQ (A6U84_07595): (GenBank) 30S ribosomal protein S17 [K02961]
rpsR (A6U84_03695): (GenBank) 30S ribosomal protein S18 [K02963]
rpsS (A6U84_07620): (GenBank) 30S ribosomal protein S19 [K02965]
rpsT (A6U84_13525): (GenBank) 30S ribosomal protein S20 [K02968]
rpsU (A6U84_14560): (GenBank) 30S ribosomal protein S21 [K02970]
rpsU (A6U84_19015): (GenBank) 30S ribosomal protein S21 [K02970]
rplA (A6U84_07705): (GenBank) 50S ribosomal protein L1 [K02863]
rplB (A6U84_07625): (GenBank) 50S ribosomal protein L2 [K02886]
rplC (A6U84_07640): (GenBank) 50S ribosomal protein L3 [K02906]
rplD (A6U84_07635): (GenBank) 50S ribosomal protein L4 [K02926]
rplE (A6U84_07580): (GenBank) 50S ribosomal protein L5 [K02931]
rplF (A6U84_07565): (GenBank) 50S ribosomal protein L6 [K02933]
rplI (A6U84_03685): (GenBank) 50S ribosomal protein L9 [K02939]
rplJ (A6U84_07700): (GenBank) 50S ribosomal protein L10 [K02864]
rplK (A6U84_07710): (GenBank) 50S ribosomal protein L11 [K02867]
rplL (A6U84_07695): (GenBank) 50S ribosomal protein L7/L12 [K02935]
rplM (A6U84_04425): (GenBank) 50S ribosomal protein L13 [K02871]
rplN (A6U84_07590): (GenBank) 50S ribosomal protein L14 [K02874]
rplO (A6U84_07545): (GenBank) 50S ribosomal protein L15 [K02876]
rplP (A6U84_07605): (GenBank) 50S ribosomal protein L16 [K02878]
rplQ (A6U84_07515): (GenBank) 50S ribosomal protein L17 [K02879]
rplR (A6U84_07560): (GenBank) 50S ribosomal protein L18 [K02881]
rplS (A6U84_11360): (GenBank) 50S ribosomal protein L19 [K02884]
rplT (A6U84_13205): (GenBank) 50S ribosomal protein L20 [K02887]
rplU (A6U84_11745): (GenBank) 50S ribosomal protein L21 [K02888]
rplV (A6U84_07615): (GenBank) 50S ribosomal protein L22 [K02890]
A6U84_07630: 50S ribosomal protein L23 [K02892]
rplX (A6U84_07585): (GenBank) 50S ribosomal protein L24 [K02895]
A6U84_08900: 50S ribosomal protein L25/general stress protein Ctc [K02897]
rpmA (A6U84_11740): (GenBank) 50S ribosomal protein L27 [K02899]
rpmB (A6U84_17040): (GenBank) 50S ribosomal protein L28 [K02902]
rpmC (A6U84_07600): (GenBank) 50S ribosomal protein L29 [K02904]
rpmD (A6U84_07550): (GenBank) 50S ribosomal protein L30 [K02907]
rpmE (A6U84_17395): (GenBank) 50S ribosomal protein L31 [K02909]
rpmF (A6U84_12520): (GenBank) 50S ribosomal protein L32 [K02911]
rpmG (A6U84_04655): (GenBank) 50S ribosomal protein L33 [K02913]
rpmH (A6U84_00305): (GenBank) 50S ribosomal protein L34 [K02914]
rpmI (A6U84_13200): (GenBank) 50S ribosomal protein L35 [K02916]
ykgO (A6U84_17460): (GenBank) type B 50S ribosomal protein L36 [K02919]
